AGORA2 Bacillus cereus VDM021: Heme synthesis
Organism: Bacillus cereus VDM021
10 reactions and 17 genes.

1. glutamate-1-semialdehyde aminotransferase (G1SAT), EC 5.4.3.8
   L-Glutamate 1-semialdehyde <-> 5-Amino-4-oxopentanoate  (cytosol)
   Genes: KOY_RS23455 or KOY_RS04000

2. Porphobilinogen Synthase (PPBNGS), EC 4.2.1.24
   2 5-Amino-4-oxopentanoate -> 2 H2O + H+ + Porphobilinogen  (cytosol)
   Genes: KOY_RS23460

3. Hydroxymethylbilane Synthase (HMBS), EC 2.5.1.61, 4.3.1.8
   H2O + 4 Porphobilinogen -> Hydroxymethylbilane + 4 Ammonium  (cytosol)
   Genes: KOY_RS23470

4. Uroporphyrinogen-Iii Synthase (UPP3S), EC 4.2.1.75
   Hydroxymethylbilane -> H2O + Uroporphyrinogen III  (cytosol)
   Genes: (KOY_RS26660 or WP_016116493.1 or KOY_RS23465) or (KOY_RS11860 or WP_016114807.1)

5. Uroporphyrinogen Decarboxylase (Uroporphyrinogen Iii) (UPPDC1), EC 4.1.1.37
   4 H+ + Uroporphyrinogen III -> 4 CO2 + Coproporphyrinogen III  (cytosol)
   Genes: KOY_RS05585

6. Coproporphyrinogen Oxidase (O2 Required) (CPPPGO), EC 1.3.3.3
   Coproporphyrinogen III + 2 H+ + O2 -> 2 CO2 + 2 H2O + Protoporphyrinogen IX  (cytosol)
   Genes: KOY_RS22765

7. protoporphyrin hydrolase (PPPH), EC 1.3.3.4
   3 O2 + 2 Protoporphyrinogen IX -> 6 H2O + 2 Protoporphyrin  (cytosol)
   Genes: KOY_RS12070 or KOY_RS05595

8. Ferrochelatase, Cytosol (FCLTc)
   Fe2+ + Protoporphyrin -> 2 H+ + Protoheme  (cytosol)
   Genes: KOY_RS05935 or KOY_RS05590

9. Heme O synthase (HEMEOS), EC 2.5.1.-
   Farnesyl diphosphate + H2O + Protoheme -> Heme O + Diphosphate  (cytosol)
   Genes: KOY_RS09100 or KOY_RS20910

10. uroporphyrinogen decarboxylase (uroporphyrinogen I) (UPPDC2b), EC 4.1.1.37
   UroporphyrinogenI + 4 H+ -> 4 CO2 + Coproporphyrinogen I  (cytosol)
   Genes: KOY_RS05585